One subsystem of AGORA2 Staphylococcus aureus subsp aureus ED98, a genome-scale metabolic model of Staphylococcus aureus subsp aureus ED98, version 2.01: 22 reactions and 26 genes.

reaction | equation | compartment | EC | gene rule | PMID
aldehyde dehydrogenase (aminoacetaldehyde, nad[c]) | Aminoacetaldehyde + H2O + NAD+ <=> Glycine + 2 H+ + NADH | cytosol | 1.2.1.3 | SAAV_RS11220 or SAAV_RS10245 | -
acetoin dehydrogenase | (R)-Acetoin + NAD+ => Diacetyl + H+ + NADH | cytosol | 1.1.1.5 | SAAV_RS00480 | -
2-Oxogluterate synthase | CO2 + NADH + Succinyl-CoA => 2-Oxoglutarate + CoA + NAD+ | cytosol | 1.2.4.2, 1.8.1.4, 2.3.1.61 | SAAV_RS07190 or SAAV_RS07185 | -
alcohol dehydrogenase (glycerol) | D-Glyceraldehyde + H+ + NADH <=> Glycerol + NAD+ | cytosol | 1.1.1.1 | SAAV_RS00595 or SAAV_RS02945 | -
Dihydroxyacetone phosphotransferase | glycerone + Phosphoenolpyruvate => Dihydroxyacetone phosphate + Pyruvate | cytosol | 2.7.1.121 | SAAV_RS03175 or SAAV_RS03175 or SAAV_RS03170 or SAAV_RS03165 | -
D-Lactate Dehydrogenase | D-lactate + NAD+ <=> H+ + NADH + Pyruvate | cytosol | 1.1.1.28 | SAAV_RS13565 or SAAV_RS13375 | -
pyruvate formate lyase | CoA + Pyruvate => Acetyl-CoA + Formate | cytosol | 2.3.1.54 | SAAV_RS00985 or SAAV_RS00990 | -
acetaldehyde dehydrogenase (acetylating) | Acetaldehyde + CoA + NAD+ <=> Acetyl-CoA + H+ + NADH | cytosol | 1.2.1.10 | SAAV_RS00595 | -
Acetyl-CoA:carbon-dioxide ligase (ADP-forming) | Acetyl-CoA + Carboxybiotin-carboxyl-carrier protein => Holocarboxylase (biotin covalent bound to Lys residue of apoC) + Malonyl-CoA | cytosol | 6.4.1.2 | SAAV_RS08775 and SAAV_RS08780 | -
phosphotransacetylase | Acetyl-CoA + phosphate <=> Acetyl phosphate + CoA | cytosol | 2.3.1.8 | SAAV_RS02855 | -
acetate kinase | Acetate + ATP <=> Acetyl phosphate + ADP | cytosol | 2.7.2.1 | SAAV_RS08835 | -
acylphosphatase (2) | Acetyl phosphate + H2O => Acetate + H+ + phosphate | cytosol | 3.6.1.7 | SAAV_RS07145 | -
pyruvate oxidase | H2O + Pyruvate + Ubiquinone-8 => Acetate + CO2 + Ubiquinol-8 | cytosol | 1.2.2.2 | SAAV_RS13460 or SAAV_RS13460 | -
pyruvate decarboxylase | H+ + Pyruvate => Acetaldehyde + CO2 | cytosol | 4.1.1.1 | SAAV_RS00795 | -
Hydroxyacylglutathione Hydrolase | H2O + (R)-S-lactoylglutathionate(1-) => Reduced glutathione + H+ + D-lactate | cytosol | 3.1.2.6 | SAAV_RS07905 | -
D-Lactate dehydrogenase irreversible | 2 Ferricytochrome c + D-lactate => 2 Ferrocytochrome C + 2 H+ + Pyruvate | cytosol | 1.1.2.4, 1.1.2.5 | SAAV_RS13565 or SAAV_RS13375 | -
D-lactate dehydrogenase | D-lactate + Ubiquinone-8 => Pyruvate + Ubiquinol-8 | cytosol | 1.1.2.4 | SAAV_RS13565 or SAAV_RS13375 | -
Lactaldehyde Dehydrogenase | H2O + (S)-lactaldehyde + NAD+ => 2 H+ + L-lactate + NADH | cytosol | 1.2.1.22 | SAAV_RS00690 | -
L-Lactate dehydrogenase, irreversible | 2 Ferricytochrome c + L-lactate => 2 Ferrocytochrome C + 2 H+ + Pyruvate | cytosol | - | SAAV_RS13790 or SAAV_RS01075 | -
L-Lactate dehydrogenase (ubiquinone) | L-lactate + Ubiquinone-8 => Pyruvate + Ubiquinol-8 | cytosol | 1.1.2.3 | SAAV_RS13790 or SAAV_RS01075 | -
L-Lactate dehydrogenase (menaquinone) | L-lactate + Menaquinone 8 => Menaquinol 8 + Pyruvate | cytosol | 1.1.2.3 | SAAV_RS01075 or SAAV_RS13790 | -
Malic Enzyme (NADP) | L-malate + NADP+ => CO2 + NADPH + Pyruvate | cytosol | 1.1.1.40 | SAAV_RS08785 | -

Genes: SAAV_RS11220, SAAV_RS10245, SAAV_RS00595, SAAV_RS08775, SAAV_RS08780, SAAV_RS08835, SAAV_RS00480, SAAV_RS07145, SAAV_RS07190, SAAV_RS07185, SAAV_RS02945, SAAV_RS03175, SAAV_RS03170, SAAV_RS03165, SAAV_RS13565, SAAV_RS13375, SAAV_RS07905, SAAV_RS00690, SAAV_RS13790, SAAV_RS01075, SAAV_RS08785, SAAV_RS00985, SAAV_RS00990, SAAV_RS13460, SAAV_RS02855, SAAV_RS00795

Subsystem: Pyruvate metabolism